# Cardiolipin Biosynthesis CL(20:5(5Z,8Z,11Z,14Z,17Z)/16:1(9Z)/14:0/22:6(4Z,7Z,10Z,13Z,16Z,19Z)) (SMP0236573)

Organism: Homo sapiens
Category: Metabolite Pathway / Metabolic

## Description
Cardiolipin (CL) is an important component of the inner mitochondrial membrane where it constitutes about 20% of the total lipid composition. It is essential for the optimal function of numerous enzymes that are involved in mitochondrial energy metabolism (Wikipedia). Cardiolipin biosynthesis occurs mainly in the mitochondria, but there also exists an alternative synthesis route for CDP-diacylglycerol that takes place in the endoplasmic reticulum. This second route may supplement this pathway. All membrane-localized enzymes are coloured dark green in the image. First, dihydroxyacetone phosphate (or glycerone phosphate) from glycolysis is used by the cytosolic enzyme glycerol-3-phosphate dehydrogenase [NAD(+)] to synthesize sn-glycerol 3-phosphate. Second, the mitochondrial outer membrane enzyme glycerol-3-phosphate acyltransferase esterifies an acyl-group to the sn-1 position of sn-glycerol 3-phosphate to form 1-acyl-sn-glycerol 3-phosphate (lysophosphatidic acid or LPA). Third, the enzyme 1-acyl-sn-glycerol-3-phosphate acyltransferase converts LPA into phosphatidic acid (PA or 1,2-diacyl-sn-glycerol 3-phosphate) by esterifying an acyl-group to the sn-2 position of the glycerol backbone. PA is then transferred to the inner mitochondrial membrane to continue cardiolipin synthesis. Fourth, magnesium-dependent phosphatidate cytidylyltransferase catalyzes the conversion of PA into CDP-diacylglycerol. Fifth, CDP-diacylglycerol--glycerol-3-phosphate 3-phosphatidyltransferase synthesizes phosphatidylglycerophosphate (PGP). Sixth, phosphatidylglycerophosphatase and protein-tyrosine phosphatase dephosphorylates PGP to form phosphatidylglycerol (PG). Last, cardiolipin synthase catalyzes the synthesis of cardiolipin by transferring a phosphatidyl group from a second CDP-diacylglycerol to PG. It requires a divalent metal cation cofactor.

## Proteins
Glycerol-3-phosphate dehydrogenase [NAD(+)], cytoplasmic (GPD1, P21695); 1-Acyl-sn-glycerol-3-phosphate acyltransferase epsilon (AGPAT5, Q9NUQ2); Phosphatidate cytidylyltransferase 2 (CDS2, O95674); CDP-diacylglycerol--glycerol-3-phosphate 3-phosphatidyltransferase, mitochondrial (PGS1, Q32NB8); Phosphatidylglycerophosphatase and protein-tyrosine phosphatase 1 (PTPMT1, Q8WUK0); Cardiolipin synthase (CRLS1, Q9UJA2); Glycerol-3-phosphate acyltransferase

## Genes in the diagram
GPAM

## Metabolites
Coenzyme A; Cytidine monophosphate; Cytidine triphosphate; Dihydroxyacetone phosphate; Eicosapentaenoyl-CoA; Glycerol 3-phosphate; Hydrogen Ion; LysoPA(20:5(5Z,8Z,11Z,14Z,17Z)/0:0); NAD; NADH; PA(20:5(5Z,8Z,11Z,14Z,17Z)/16:1(9Z)); Palmitoleyl-CoA; PG(16:0/16:0); Phosphate; Pyrophosphate; Water

## Reactions among these elements
1. Dihydroxyacetone phosphate + NADH => Glycerol 3-phosphate + NAD; catalyst: Glycerol-3-phosphate dehydrogenase [NAD(+)], cytoplasmic (GPD1)
2. Eicosapentaenoyl-CoA + Glycerol 3-phosphate => Coenzyme A + LysoPA(20:5(5Z,8Z,11Z,14Z,17Z)/0:0); catalyst: Glycerol-3-phosphate acyltransferase (GPAM)

## References
PMID 16678169, PMID 21173190, PMID 22409430, PMID 18238778, PMID 24549054, PMID 7772607, PMID 14702039, PMID 17974005